A KEGG organism pathway
Organism: Marinobacter sp. LQ44 (Prokaryotes > Bacteria > other Gammaproteobacteria > Marinobacter)
Projected from a reference pathway through KEGG orthologs, so not all of it need apply to this organism.

[Reaction sequence 1 (genes listed for only part of it)]
(1) GTP => 2,5-Diamino-6-(5-phospho-D-ribosylamino)pyrimidin-4(3H)-one. GTP + 4 H2O <=> Formate + 2,5-Diamino-6-(5-phospho-D-ribosylamino)pyrimidin-4(3H)-one + 2 Orthophosphate (R00425, EC 3.5.4.25). Catalysed by GTP cyclohydrolase II: ASQ50_15700; 3,4-dihydroxy 2-butanone 4-phosphate synthase / GTP cyclohydrolase II: ASQ50_15260.
(2) 2,5-Diamino-6-(5-phospho-D-ribosylamino)pyrimidin-4(3H)-one => 5-Amino-6-(5'-phosphoribosylamino)uracil. 2,5-Diamino-6-(5-phospho-D-ribosylamino)pyrimidin-4(3H)-one + H2O <=> 5-Amino-6-(5'-phosphoribosylamino)uracil + Ammonia (R03459, EC 3.5.4.26). Catalysed by diaminohydroxyphosphoribosylaminopyrimidine deaminase / 5-amino-6-(5-phosphoribosylamino)uracil reductase: ASQ50_00120, ASQ50_15255.
(3) 5-Amino-6-(5'-phosphoribosylamino)uracil => 5-Amino-6-(5'-phospho-D-ribitylamino)uracil. 5-Amino-6-(5'-phospho-D-ribitylamino)uracil + NADP+ <=> 5-Amino-6-(5'-phosphoribosylamino)uracil + NADPH + H+ (R03458, EC 1.1.1.193). Catalysed by diaminohydroxyphosphoribosylaminopyrimidine deaminase / 5-amino-6-(5-phosphoribosylamino)uracil reductase: ASQ50_00120, ASQ50_15255.
(4) 5-Amino-6-(5'-phospho-D-ribitylamino)uracil => 5-Amino-6-(1-D-ribitylamino)uracil. Reaction R07280. No gene is listed for this step.
(5) New starting compound: D-Ribulose 5-phosphate => L-3,4-Dihydroxybutan-2-one 4-phosphate. D-Ribulose 5-phosphate <=> L-3,4-Dihydroxybutan-2-one 4-phosphate + Formate (R07281, EC 4.1.99.12). Catalysed by 3,4-dihydroxy 2-butanone 4-phosphate synthase / GTP cyclohydrolase II: ASQ50_15260.
(6) 5-Amino-6-(1-D-ribitylamino)uracil + L-3,4-Dihydroxybutan-2-one 4-phosphate => 6,7-Dimethyl-8-(D-ribityl)lumazine. 5-Amino-6-(1-D-ribitylamino)uracil + L-3,4-Dihydroxybutan-2-one 4-phosphate <=> 6,7-Dimethyl-8-(D-ribityl)lumazine + 2 H2O + Orthophosphate (R04457, EC 2.5.1.78). Catalysed by 6,7-dimethyl-8-ribityllumazine synthase: ribH (ASQ50_15265).
(7) 6,7-Dimethyl-8-(D-ribityl)lumazine => Riboflavin. 2 6,7-Dimethyl-8-(D-ribityl)lumazine <=> Riboflavin + 5-Amino-6-(1-D-ribitylamino)uracil (R00066, EC 2.5.1.9). Catalysed by riboflavin synthase: ASQ50_19110.
(8) Riboflavin => FMN. ATP + Riboflavin <=> ADP + FMN (R00549, EC 2.7.1.26). Catalysed by riboflavin kinase / FMN adenylyltransferase: ASQ50_15345.
(9) FMN => FAD. ATP + FMN <=> Diphosphate + FAD (R00161, EC 2.7.7.2). Catalysed by riboflavin kinase / FMN adenylyltransferase: ASQ50_15345.

[Further reactions]
  Reduced FMN => Dimethylbenzimidazole. Reduced FMN + Oxygen <=> Dimethylbenzimidazole + D-Erythrose 4-phosphate + H2O (R09083, EC 1.13.11.79). Catalysed by 5,6-dimethylbenzimidazole synthase: ASQ50_09735.
  Dimethylallyl phosphate + Reduced FMN => Prenylated FMNH2. Dimethylallyl phosphate + Reduced FMN <=> Prenylated FMNH2 + Orthophosphate (R11225, EC 2.5.1.129). Catalysed by flavin prenyltransferase: ASQ50_15895.
  FMN => Reduced FMN. Reduced FMN + NADP+ <=> FMN + NADPH + H+ (R05706, EC 1.5.1.38). Catalysed by FMN reductase (NADPH): ASQ50_09350.
  Dimethylallyl diphosphate => Dimethylallyl phosphate. Dimethylallyl diphosphate + H2O <=> Dimethylallyl phosphate + Orthophosphate (R12896, EC 3.6.1.-). Catalysed by ADP-ribose diphosphatase: ASQ50_15080.

[Compounds on the reference map, across all species]
FAD; GTP; FMN; D-Ribulose 5-phosphate; Dimethylallyl diphosphate; Riboflavin; Ribitol; Reduced riboflavin; 5-Amino-6-(5'-phosphoribosylamino)uracil; 2,5-Diamino-6-(5-phospho-D-ribosylamino)pyrimidin-4(3H)-one; FADH2; Prenol; Lumichrome; Reduced FMN; Dimethylbenzimidazole; 6,7-Dimethyl-8-(D-ribityl)lumazine; 5-Amino-6-(5'-phospho-D-ribitylamino)uracil; 5-Amino-6-(1-D-ribitylamino)uracil; 7-Hydroxy-6-methyl-8-ribityllumazine; L-3,4-Dihydroxybutan-2-one 4-phosphate; 2-Amino-5-formylamino-6-(5-phospho-D-ribosylamino)pyrimidin-4(3H)-one; 2,5-Diamino-6-(5-phospho-D-ribitylamino)pyrimidin-4(3H)-one; Dimethylallyl phosphate; Prenylated FMNH2

Name of this pathway: Riboflavin metabolism - Marinobacter sp. LQ44
KEGG pathway mlq00740
Class: Metabolism > Metabolism of cofactors and vitamins

[Related pathways]
  Pentose phosphate pathway; Pentose and glucuronate interconversions; Purine metabolism; Porphyrin metabolism; Terpenoid backbone biosynthesis
